R_gnavus (DriesClose/Validation-PaRMMoSaHN): phenylethanol biosynthesis
Organism: an organism or community that the file does not name
36 reactions and 10 genes.

1. L-phenylalanine carboxy-lyase (phenylethylamine-forming) (rxn00497_c0), EC 4.1.1.28, 4.1.1.26, 4.1.1.27
   H+ + L-Phenylalanine => CO2 + Phenethylamine  (cytosol)
   Genes: BPNJPA_01635

2. Phenethylamine:oxygen oxidoreductase (deaminating) (rxn01903_c0), EC 1.4.3.4, 1.4.3.9
   H2O + O2 + Phenethylamine => H2O2 + NH3 + alpha-Tolualdehyde  (cytosol)
   Genes: BPNJPA_01110

3. Phenylethylalcohol:NAD+ oxidoreductase (rxn01902_c0), EC 1.1.1.1
   NAD + 2-phenylethanol <=> H+ + NADH + alpha-Tolualdehyde  (cytosol)
   Genes: BPNJPA_00800

4. Ethanol:NAD+ oxidoreductase (rxn00543_c0), EC 1.1.1.1
   NAD + Ethanol <=> H+ + NADH + Acetaldehyde  (cytosol)
   Genes: BPNJPA_00800

5. Glycerol:NAD+ oxidoreductase (rxn00763_c0), EC 1.1.1.1
   NAD + Glycerol <=> H+ + NADH + D-Glyceraldehyde  (cytosol)
   Genes: BPNJPA_00280 or BPNJPA_00800 or BPNJPA_09320 or BPNJPA_12300

6. Retinol:NAD+ oxidoreductase (rxn01530_c0), EC 1.1.1.1
   NAD + Retinol <=> H+ + NADH + Retinal  (cytosol)
   Genes: BPNJPA_00800

7. Tryptamine:oxygen oxidoreductase(deaminating)(flavin-containing) (rxn01564_c0), EC 1.4.3.4, 1.4.3.9
   H2O + O2 + Tryptamine => H2O2 + NH3 + Indoleacetaldehyde  (cytosol)
   Genes: BPNJPA_01110

8. Propane-1,3-diol:NAD+ 1-oxidoreductase (rxn01710_c0), EC 1.1.1.1
   H+ + NADH + Propanal <=> NAD + Optal  (cytosol)
   Genes: BPNJPA_00800 or BPNJPA_01710 or BPNJPA_07535 or BPNJPA_09015 or BPNJPA_12475

9. Tyramine:oxygen oxidoreductase(deaminating)(flavin-containing) (rxn01715_c0), EC 1.4.3.4, 1.4.3.9
   H2O + O2 + Tyramine => H2O2 + NH3 + 4-Hydroxyphenylacetaldehyde  (cytosol)
   Genes: BPNJPA_01110

10. 4-Hydroxyphenylethanol:NAD+ oxidoreductase (rxn02996_c0), EC 1.1.1.1
   NAD + Tyrosol <=> H+ + NADH + 4-Hydroxyphenylacetaldehyde  (cytosol)
   Genes: BPNJPA_00800

11. Aminoacetone:oxygen oxidoreductase(deaminating)(flavin-containing) (rxn01833_c0), EC 1.4.3.4, 1.4.3.9
   H2O + O2 + Aminoacetone => H2O2 + NH3 + 2-Oxopropanal  (cytosol)
   Genes: BPNJPA_01110

12. 4-[(1R)-2-Amino-1-hydroxyethyl]-1,2-benzenediol:oxygen oxidoreductase(deaminating)(flavin-containing) (rxn01836_c0), EC 1.4.3.4, 1.4.3.9
   H2O + O2 + Arterenol => H2O2 + NH3 + 3,4-Dihydroxymandelaldehyde  (cytosol)
   Genes: BPNJPA_01110

13. 3,4-Dihydroxyphenylethyleneglycol:NAD+ oxidoreductase (rxn03333_c0), EC 1.1.1.1
   NAD + 3,4-Dihydroxyphenylethyleneglycol <=> H+ + NADH + 3,4-Dihydroxymandelaldehyde  (cytosol)
   Genes: BPNJPA_00800

14. 5-Hydroxytryptamine:oxygen oxidoreductase(deaminating)(flavin-containing) (rxn02081_c0), EC 1.4.3.4, 1.4.3.9
   H2O + O2 + Serotonin => H2O2 + NH3 + 5-Hydroxyindoleacetaldehyde  (cytosol)
   Genes: BPNJPA_01110

15. 4-[(1R)-1-Hydroxy-2-(methylamino)ethyl]-1,2-benzenediol:oxygen oxidoreductase(deaminating)(flavin-containing) (rxn02087_c0), EC 1.4.3.4, 1.4.3.9
   H2O + O2 + L-Adrenaline => H2O2 + Methanamine + 3,4-Dihydroxymandelaldehyde  (cytosol)
   Genes: BPNJPA_01110

16. N-Acetylputrescine:oxygen oxidoreductase(deaminating)(flavin-containing) (rxn02826_c0), EC 1.4.3.4, 1.4.3.9
   H2O + O2 + N-Acetylputrescine => H2O2 + NH3 + N4-Acetylaminobutanal  (cytosol)
   Genes: BPNJPA_01110

17. 4-(2-Aminoethyl)-1,2-benzenediol:oxygen oxidoreductase(deaminating)(flavin-containing) (rxn02993_c0), EC 1.4.3.4, 1.4.3.9
   H2O + O2 + Dopamine => H2O2 + NH3 + Protocatechuatealdehyde  (cytosol)
   Genes: BPNJPA_01110

18. N-Methylhistamine:oxygen oxidoreductase (deaminating) (copper-containing) (rxn03195_c0), EC 1.4.3.4, 1.4.3.9
   H2O + O2 + 3-Methylhistamine => H2O2 + NH3 + Methylimidazoleacetaldehyde  (cytosol)
   Genes: BPNJPA_01110

19. rxn03282 (rxn03282_c0), EC 1.1.1.1
   NAD + 5beta-Cholestane-3alpha,7alpha,26-triol <=> H+ + NADH + 3alpha,7alpha-Dihydroxy-5beta-cholestan-26-al  (cytosol)
   Genes: BPNJPA_00800

20. 3-Methoxytyramine:oxygen oxidoreductase (deaminating) (copper-containing) (rxn03342_c0), EC 1.4.3.4, 1.4.3.9
   H2O + O2 + 3-Methoxytyramine => H2O2 + NH3 + 3-Methoxy-4-hydroxyphenylacetaldehyde  (cytosol)
   Genes: BPNJPA_01110

21. L-Normetanephrine:oxygen oxidoreductase (deaminating) (copper-containing) (rxn03345_c0), EC 1.4.3.4, 1.4.3.9
   H2O + O2 + L-Normetanephrine => H2O2 + NH3 + 3-Methoxy-4-hydroxyphenylglycolaldehyde  (cytosol)
   Genes: BPNJPA_01110

22. L-Metanephrine:oxygen oxidoreductase (deaminating) (flavin-containing) (rxn03346_c0), EC 1.4.3.4, 1.4.3.9
   H2O + O2 + L-Metanephrine => H2O2 + Methanamine + 3-Methoxy-4-hydroxyphenylglycolaldehyde  (cytosol)
   Genes: BPNJPA_01110

23. 3-Hydroxykynurenamine:oxygen oxidoreductase(deaminating)(flavin-containing) (rxn03358_c0), EC 1.4.3.4, 1.4.3.9
   O2 + 3-Hydroxykynurenamine => H2O2 + NH3 + Quinoline-4,8-diol  (cytosol)
   Genes: BPNJPA_01110

24. 5-Hydroxykynurenamine:oxygen oxidoreductase(deaminating)(flavin-containing) (rxn03359_c0), EC 1.4.3.4, 1.4.3.9
   O2 + 5-Hydroxykynurenamine => H2O2 + NH3 + Quinoline-4,6-diol  (cytosol)
   Genes: BPNJPA_01110

25. 3-Methylbutanol:NAD(P) oxidoreductase (rxn03955_c0), EC 1.1.1.1
   NAD + Isoamyl alcohol <=> H+ + NADH + 3-Methylbutanal  (cytosol)
   Genes: BPNJPA_00800

26. 1-hydroxymethylnaphthalene:NAD+ oxidoreductase (rxn04726_c0), EC 1.1.1.1
   NAD + 1-Naphthalenemethanol <=> H+ + NADH + 1-Naphthaldehyde  (cytosol)
   Genes: BPNJPA_00800

27. (2-naphthyl)methanol:NAD+ oxidoreductase (rxn04736_c0), EC 1.1.1.1
   NAD + (2-Naphthyl)methanol <=> H+ + NADH + 2-Naphthaldehyde  (cytosol)
   Genes: BPNJPA_00800

28. Trichloroethanol:NAD+ oxidoreductase (rxn04908_c0), EC 1.1.1.1
   H+ + NADH + Chloral hydrate => H2O + NAD + Trichloroethanol  (cytosol)
   Genes: BPNJPA_00800

29. alcophosphamide:NAD+ oxidoreductase (rxn11809_c0), EC 1.1.1.1
   H+ + NADH + Aldophosphamide <=> NAD + Alcophosphamide  (cytosol)
   Genes: BPNJPA_00800

30. 2-phenyl-1,3-propanediol monocarbamate:NAD+ oxidoreductase (rxn11834_c0), EC 1.1.1.1
   NAD + 2-Phenyl-1,3-propanediol monocarbamate <=> H+ + NADH + 3-Carbamoyl-2-phenylpropionaldehyde  (cytosol)
   Genes: BPNJPA_00800

31. 4-hydroxy-5-phenyltetrahydro-1,3-oxazin-2-one:NAD+ oxidoreductase (rxn11838_c0), EC 1.1.1.1
   NAD + 4-Hydroxy-5-phenyltetrahydro-1,3-oxazin-2-one <=> H+ + NADH + 5-Phenyl-1,3-oxazinane-2,4-dione  (cytosol)
   Genes: BPNJPA_00800

32. didemethylcitalopram:oxygen oxidoreductase(deaminating)(flavin-containing) (rxn11875_c0), EC 1.4.3.4, 1.4.3.9
   H2O + O2 + Didemethylcitalopram => H2O2 + NH3 + Citalopram aldehyde  (cytosol)
   Genes: BPNJPA_01110

33. Citalopram:oxygen oxidoreductase(deaminating)(flavin-containing) (rxn12038_c0), EC 1.4.3.4, 1.4.3.9
   H2O + O2 + Citalopram => H2O2 + Citalopram aldehyde + (CH3)2NH  (cytosol)
   Genes: BPNJPA_01110

34. Demethylcitalopram:oxygen oxidoreductase(deaminating)(flavin-containing) (rxn12039_c0), EC 1.4.3.4, 1.4.3.9
   H2O + O2 + Demethylcitalopram => H2O2 + Methanamine + Citalopram aldehyde  (cytosol)
   Genes: BPNJPA_01110

35. trans-3-Chloro-2-propene-1-ol:NAD+ oxidoreductase (rxn14054_c0), EC 1.1.1.1
   NAD + trans-3-Chloro-2-propene-1-ol <=> H+ + NADH + 3-Chloroallyl aldehyde  (cytosol)
   Genes: BPNJPA_00800

36. cis-3-Chloro-2-propene-1-ol:NAD+ oxidoreductase (rxn14089_c0), EC 1.1.1.1
   NAD + cis-3-Chloro-2-propene-1-ol <=> H+ + NADH + cis-3-Chloroallyl aldehyde  (cytosol)
   Genes: BPNJPA_00800

Genes: BPNJPA_01635, BPNJPA_00800, BPNJPA_00280, BPNJPA_09320, BPNJPA_12300, BPNJPA_01110, BPNJPA_01710, BPNJPA_07535, BPNJPA_09015, BPNJPA_12475